Phenylalanine, tyrosine and tryptophan biosynthesis in an organism or community that the file does not name
Subsystem of Model Exported from COBRA Toolbox (emilpaulitz/PCM), a genome-scale metabolic model of an organism or community that the file does not name. It holds 16 reactions and 20 genes.

reaction | equation | compartment | EC | gene rule | PMID
L-arogenate:NADP+ oxidoreductase | Nicotinamide adenine dinucleotide phosphate + Arogenate => Nicotinamide adenine dinucleotide phosphate - reduced + CO2, carbon dioxide + L-Tyrosine | chloroplast | 1.3.1.78 | ATSah_0_1G24440 | -
prephenate hydro-lyase (decarboxylating; phenylpyruvate-forming) | H+, proton + Prephenate <=> H2O, water + CO2, carbon dioxide + Phenylpyruvate | chloroplast | 4.2.1.91, 4.2.1.51 | ATSah_0_1G17060 or ATSah_0_2G28380 or ATSah_0_3G16940 or ATSah_0_5G29260 | -
chorismate pyruvate-lyase (amino-accepting; anthranilate-forming) | Ammonia + Chorismate <=> H2O, water + Pyruvate + H+, proton + Anthranilate | chloroplast | 4.1.3.27 | ATSah_0_5G56110 | -
(1S,2R)-1-C-(indol-3-yl)glycerol 3-phosphate D-glyceraldehyde-3-phosphate-lyase | Indoleglycerol phosphate <=> 2 H+, proton + Glyceraldehyde 3-phosphate + Indole | chloroplast | 4.2.1.20, 4.1.2.8 | (ATSah_0_3G49870 and (ATSah_0_4G35390 or ATSah_0_5G53130)) or (ATSah_0_3G49870 and (ATSah_0_4G35390 or ATSah_0_5G53130)) | -
N-(5-Phospho-beta-D-ribosyl)anthranilate ketol-isomerase | 3 H+, proton + N-(5-Phospho-D-ribosyl)anthranilate => 1-(2-Carboxyphenylamino)-1-deoxy-D-ribulose 5-phosphate | chloroplast | 5.3.1.24 | ATSah_0_1G16580 or ATSah_0_1G36200 or ATSah_0_5G14330 | -
1-(2-Carboxyphenylamino)-1-deoxy-D-ribulose-5-phosphate carboxy-lyase(cyclizing) | 1-(2-Carboxyphenylamino)-1-deoxy-D-ribulose 5-phosphate => H2O, water + CO2, carbon dioxide + Indoleglycerol phosphate | chloroplast | 4.1.1.48 | - | -
L-serine hydro-lyase [adding 1-C-(indol-3-yl)glycerol 3-phosphate; L-tryptophan and glyceraldehyde-3-phosphate-forming] | Serine + Indoleglycerol phosphate => H2O, water + L-Tryptophan + 2 H+, proton + Glyceraldehyde 3-phosphate | chloroplast | 4.2.1.20 | (ATSah_0_3G49870 and (ATSah_0_4G35390 or ATSah_0_5G53130)) or (ATSah_0_3G49870 and (ATSah_0_4G35390 or ATSah_0_5G53130)) | -
AGN dehydratase | H+, proton + Arogenate => H2O, water + CO2, carbon dioxide + Phenylalanine | chloroplast | 4.2.1.91 | ATSah_0_1G17060 or ATSah_0_2G28380 or ATSah_0_3G16940 or ATSah_0_5G29260 | -
L-Phenylalanine:2-oxoglutarate aminotransferase | alpha-Ketoglutarate, 2-Oxoglutarate + Phenylalanine <=> Glutamate + Phenylpyruvate | chloroplast | 2.6.1.1, 2.6.1.9 | ATSah_0_2G23330 or ATSah_0_4G40260 | -
L-arogenate:2-oxoglutarate aminotransferase | alpha-Ketoglutarate, 2-Oxoglutarate + Arogenate <=> Glutamate + Prephenate | chloroplast | 2.6.1.79 | ATSah_0_2G23330 | -
Chorismate pyruvatemutase | Chorismate <=> Prephenate | chloroplast | 5.4.99.5 | ATSah_0_3G37930 | -
prephenate:NADP+ oxidoreductase(decarboxylating) | Nicotinamide adenine dinucleotide phosphate + H+, proton + Prephenate => Nicotinamide adenine dinucleotide phosphate - reduced + CO2, carbon dioxide + 3-(4-Hydroxyphenyl)pyruvate | chloroplast | 1.3.1.13 | - | -
L-arogenate:2-oxoglutarate aminotransferase | Oxaloacetate + Arogenate <=> Aspartate + Prephenate | chloroplast | 2.6.1.57, 2.6.1.78 | At2g22250 | -
L-serine hydro-lyase (adding indole; L-tryptophan-forming) | Serine + Indole => H2O, water + L-Tryptophan | chloroplast | 4.2.1.20 | (ATSah_0_3G49870 and (ATSah_0_4G35390 or ATSah_0_5G53130)) or (ATSah_0_3G49870 and (ATSah_0_4G35390 or ATSah_0_5G53130)) | -
N-(5-Phospho-D-ribosyl)anthranilate:pyrophosphate phosphoribosyl-transferase | Diphosphate, Pyrophosphate + N-(5-Phospho-D-ribosyl)anthranilate <=> Anthranilate + 5-Phosphoribosyl 1-pyrophosphate | chloroplast | 2.4.2.18 | ATSah_0_5G25560 | -
Chorismate pyruvate-lyase (amino-accepting) | Glutamine + Chorismate => Pyruvate + Glutamate + H+, proton + Anthranilate | chloroplast | 4.1.3.27 | (ATSah_0_5G56110 and ATSah_0_2G30050 and At3g55870 and ATSah_0_5G56110) or (ATSah_0_5G56110 and ATSah_0_2G30050 and At3g55870 and ATSah_0_5G56110) or (ATSah_0_5G56110 and ATSah_0_2G30050 and At3g55870 and ATSah_0_5G56110) or (ATSah_0_5G56110 and ATSah_0_2G30050 and ATSah_0_5G14450 and ATSah_0_5G56110) or (ATSah_0_5G56110 and ATSah_0_2G30050 and ATSah_0_5G14450 and ATSah_0_5G56110) or (ATSah_0_5G56110 and ATSah_0_2G30050 and ATSah_0_5G14450 and ATSah_0_5G56110) | -

Genes: ATSah_0_3G49870, ATSah_0_4G35390, ATSah_0_5G53130, ATSah_0_2G23330, ATSah_0_4G40260, ATSah_0_1G24440, ATSah_0_5G56110, ATSah_0_2G30050, At3g55870, ATSah_0_5G14450, ATSah_0_5G25560, ATSah_0_1G17060, ATSah_0_2G28380, ATSah_0_3G16940, ATSah_0_5G29260, ATSah_0_3G37930, ATSah_0_1G16580, ATSah_0_1G36200, ATSah_0_5G14330, At2g22250